KBase model GCF_000018205.1: Glycerophospholipid metabolism
Organism: Rickettsia akari str. Hartford
45 reactions and 7 genes.
The model file names no subsystems; reactions are grouped by the subsystem or pathway that their identifiers have in BiGG, VMH, KEGG or MetaCyc, so a group may be only a fragment of its pathway.

reaction | equation | compartment | EC | gene rule | PMID
1-tetradecanoyl-sn-glycerol 3-phosphate O-acyltransferase (n-C14:0) | H+ + Myristoyl-ACP + 1-tetradecanoyl-sn-glycerol 3-phosphate => ACP + 1,2-ditetradecanoyl-sn-glycerol 3-phosphate | cytosol | 2.3.1.51 | A1C_RS03475 | -
CDP-diacylglycerol synthetase (n-C14:0) | CTP + 1,2-ditetradecanoyl-sn-glycerol 3-phosphate <=> PPi + H+ + CDP-1,2-ditetradecanoylglycerol | cytosol | 2.7.7.41 | A1C_RS02860 | -
Phosphatidylserine syntase (n-C14:0) | L-Serine + CDP-1,2-ditetradecanoylglycerol => CMP + 2 H+ + phosphatidylserine ditetradecanoyl | cytosol | 2.7.8.8 | A1C_RS01605 | -
Phosphatidylserine decarboxylase (n-C14:0) | 2 H+ + phosphatidylserine ditetradecanoyl <=> CO2 + phosphatidylethanolamine ditetradecanoyl | cytosol | 4.1.1.65 | A1C_RS01600 | -
Phosphatidylglycerol synthase (n-C14:0) | Glycerol-3-phosphate + CDP-1,2-ditetradecanoylglycerol <=> CMP + Phosphatidylglycerophosphate ditetradecanoyl | cytosol | 2.7.8.5 | A1C_RS00375 | -
phosphatidylglycerol phosphate phosphatase (n-C14:0) | H2O + Phosphatidylglycerophosphate ditetradecanoyl => Phosphate + H+ + Phosphatidylglycerol ditetradecanoyl | cytosol | 3.1.3.27 | A1C_RS05095 | -
sn-Glycerol-3-phosphate:NADP+ 2-oxidoreductase | NADP + Glycerol-3-phosphate <=> NADPH + H+ + Glycerone-phosphate | cytosol | 1.1.1.94 | A1C_RS02980 | -
sn-Glycerol-3-phosphate:NAD+ 2-oxidoreductase | NAD + Glycerol-3-phosphate <=> NADH + H+ + Glycerone-phosphate | cytosol | 1.1.1.8, 1.1.1.94 | A1C_RS02980 | -
1-tetradecanoyl-sn-glycerol 3-phosphate O-acyltransferase (n-C12:0) | H+ + Dodecanoyl-ACP + 1-dodecanoyl-sn-glycerol 3-phosphate => ACP + 1,2-didodecanoyl-sn-glycerol 3-phosphate | cytosol | 2.3.1.51 | A1C_RS03475 | -
CDP-diacylglycerol synthetase (n-C12:0) | CTP + 1,2-didodecanoyl-sn-glycerol 3-phosphate <=> PPi + H+ + CDP-1,2-didodecanoylglycerol | cytosol | 2.7.7.41 | A1C_RS02860 | -
Phosphatidylserine syntase (n-C12:0) | L-Serine + CDP-1,2-didodecanoylglycerol => CMP + 2 H+ + phosphatidylserine didodecanoyl | cytosol | 2.7.8.8 | A1C_RS01605 | -
Phosphatidylserine decarboxylase (n-C12:0) | 2 H+ + phosphatidylserine didodecanoyl <=> CO2 + phosphatidylethanolamine didodecanoyl | cytosol | 4.1.1.65 | A1C_RS01600 | -
Phosphatidylglycerol synthase (n-C12:0) | Glycerol-3-phosphate + CDP-1,2-didodecanoylglycerol <=> CMP + Phosphatidylglycerophosphate didodecanoyl | cytosol | 2.7.8.5 | A1C_RS00375 | -
phosphatidylglycerol phosphate phosphatase (n-C14:0) | H2O + Phosphatidylglycerophosphate didodecanoyl => Phosphate + H+ + Phosphatidylglycerol didodecanoyl | cytosol | 3.1.3.27 | A1C_RS05095 | -
1-hexadecanoyl-sn-glycerol 3-phosphate O-acyltransferase (n-C16:0) | H+ + Palmitoyl-ACP + 1-hexadecanoyl-sn-glycerol 3-phosphate => ACP + 1,2-dihexadecanoyl-sn-glycerol 3-phosphate | cytosol | 2.3.1.51 | A1C_RS03475 | -
CDP-diacylglycerol synthetase (n-C16:0) | CTP + 1,2-dihexadecanoyl-sn-glycerol 3-phosphate <=> PPi + H+ + CDP-1,2-dihexadecanoylglycerol | cytosol | 2.7.7.41 | A1C_RS02860 | -
Phosphatidylglycerol synthase (n-C16:0) | Glycerol-3-phosphate + CDP-1,2-dihexadecanoylglycerol <=> CMP + Phosphatidylglycerophosphate dihexadecanoyl | cytosol | 2.7.8.5 | A1C_RS00375 | -
phosphatidylglycerol phosphate phosphatase (n-C16:0) | H2O + Phosphatidylglycerophosphate dihexadecanoyl => Phosphate + H+ + Phosphatidylglycerol dihexadecanoyl | cytosol | 3.1.3.27 | A1C_RS05095 | -
Phosphatidylserine syntase (n-C16:0) | L-Serine + CDP-1,2-dihexadecanoylglycerol => CMP + 2 H+ + phosphatidylserine dihexadecanoyl | cytosol | 2.7.8.8 | A1C_RS01605 | -
Phosphatidylserine decarboxylase (n-C16:0) | 2 H+ + phosphatidylserine dihexadecanoyl <=> CO2 + phosphatidylethanolamine dihexadecanoyl | cytosol | 4.1.1.65 | A1C_RS01600 | -
1-tetradec-7-enoyl-sn-glycerol 3-phosphate O-acyltransferase (n-C14:1) | H+ + Tetradecenoyl-ACP + 1-tetradec-7-enoyl-sn-glycerol 3-phosphate => ACP + 1,2-ditetradec-7-enoyl-sn-glycerol 3-phosphate | cytosol | 2.3.1.51 | A1C_RS03475 | -
CDP-diacylglycerol synthetase (n-C14:1) | CTP + 1,2-ditetradec-7-enoyl-sn-glycerol 3-phosphate <=> PPi + H+ + CDP-1,2-ditetradec-7-enoylglycerol | cytosol | 2.7.7.41 | A1C_RS02860 | -
Phosphatidylglycerol synthase (n-C14:1) | Glycerol-3-phosphate + CDP-1,2-ditetradec-7-enoylglycerol <=> CMP + Phosphatidylglycerophosphate ditetradec-7-enoyl | cytosol | 2.7.8.5 | A1C_RS00375 | -
phosphatidylglycerol phosphate phosphatase (n-C14:1) | H2O + Phosphatidylglycerophosphate ditetradec-7-enoyl => Phosphate + H+ + Phosphatidylglycerol ditetradec-7-enoyl | cytosol | 3.1.3.27 | A1C_RS05095 | -
Phosphatidylserine syntase (n-C14:1) | L-Serine + CDP-1,2-ditetradec-7-enoylglycerol => CMP + 2 H+ + phosphatidylserine ditetradec-7-enoyl | cytosol | 2.7.8.8 | A1C_RS01605 | -
Phosphatidylserine decarboxylase (n-C14:1) | 2 H+ + phosphatidylserine ditetradec-7-enoyl <=> CO2 + phosphatidylethanolamine ditetradec-7-enoyl | cytosol | 4.1.1.65 | A1C_RS01600 | -
1-octadec-7-enoyl-sn-glycerol 3-phosphate O-acyltransferase (n-C18:1) | H+ + Octadecenoyl-ACP + 1-octadec-11-enoyl-sn-glycerol 3-phosphate => ACP + 1,2-dioctadec-11-enoyl-sn-glycerol 3-phosphate | cytosol | 2.3.1.51 | A1C_RS03475 | -
CDP-diacylglycerol synthetase (n-C18:1) | CTP + 1,2-dioctadec-11-enoyl-sn-glycerol 3-phosphate <=> PPi + H+ + CDP-1,2-dioctadec-11-enoylglycerol | cytosol | 2.7.7.41 | A1C_RS02860 | -
Phosphatidylglycerol synthase (n-C18:1) | Glycerol-3-phosphate + CDP-1,2-dioctadec-11-enoylglycerol <=> CMP + Phosphatidylglycerophosphate dioctadec-11-enoyl | cytosol | 2.7.8.5 | A1C_RS00375 | -
phosphatidylglycerol phosphate phosphatase (n-C18:1) | H2O + Phosphatidylglycerophosphate dioctadec-11-enoyl => Phosphate + H+ + Phosphatidylglycerol dioctadec-11-enoyl | cytosol | 3.1.3.27 | A1C_RS05095 | -
Phosphatidylserine syntase (n-C18:1) | L-Serine + CDP-1,2-dioctadec-11-enoylglycerol => CMP + 2 H+ + phosphatidylserine dioctadec-11-enoyl | cytosol | 2.7.8.8 | A1C_RS01605 | -
Phosphatidylserine decarboxylase (n-C18:1) | 2 H+ + phosphatidylserine dioctadec-11-enoyl <=> CO2 + phosphatidylethanolamine dioctadec-11-enoyl | cytosol | 4.1.1.65 | A1C_RS01600 | -
1-hexadec-7-enoyl-sn-glycerol 3-phosphate O-acyltransferase (n-C16:1) | H+ + Hexadecenoyl-ACP + 1-hexadec-9-enoyl-sn-glycerol 3-phosphate => ACP + 1,2-dihexadec-9-enoyl-sn-glycerol 3-phosphate | cytosol | 2.3.1.51 | A1C_RS03475 | -
CDP-diacylglycerol synthetase (n-C16:1) | CTP + 1,2-dihexadec-9-enoyl-sn-glycerol 3-phosphate <=> PPi + H+ + CDP-1,2-dihexadec-9-enoylglycerol | cytosol | 2.7.7.41 | A1C_RS02860 | -
Phosphatidylserine syntase (n-C16:1) | L-Serine + CDP-1,2-dihexadec-9-enoylglycerol => CMP + 2 H+ + phosphatidylserine dihexadec-9-enoyl | cytosol | 2.7.8.8 | A1C_RS01605 | -
Phosphatidylserine decarboxylase (n-C16:1) | 2 H+ + phosphatidylserine dihexadec-9-enoyl <=> CO2 + phosphatidylethanolamine dihexadec-9enoyl | cytosol | 4.1.1.65 | A1C_RS01600 | -
Phosphatidylglycerol synthase (n-C16:1) | Glycerol-3-phosphate + CDP-1,2-dihexadec-9-enoylglycerol <=> CMP + Phosphatidylglycerophosphate dihexadec-9-enoyl | cytosol | 2.7.8.5 | A1C_RS00375 | -
phosphatidylglycerol phosphate phosphatase (n-C16:1) | H2O + Phosphatidylglycerophosphate dihexadec-9-enoyl => Phosphate + H+ + Phosphatidylglycerol dihexadec-9-enoyl | cytosol | 3.1.3.27 | A1C_RS05095 | -
glycerol-3-phosphate acyltransferase (C18:0) | H+ + Glycerol-3-phosphate + Octadecanoyl-ACP => ACP + 1-octadecanoyl-sn-glycerol 3-phosphate | cytosol | 2.3.1.15 | - | -
1-octadecanoyl-sn-glycerol 3-phosphate O-acyltransferase (n-C18:0) | 2 H+ + Octadecanoyl-ACP + 1-octadecanoyl-sn-glycerol 3-phosphate => ACP + 1,2-dioctadecanoyl-sn-glycerol 3-phosphate | cytosol | 2.3.1.51 | A1C_RS03475 | -
CDP-diacylglycerol synthetase (n-C18:0) | CTP + 1,2-dioctadecanoyl-sn-glycerol 3-phosphate <=> PPi + H+ + CDP-1,2-dioctadecanoylglycerol | cytosol | 2.7.7.41 | A1C_RS02860 | -
Phosphatidylserine syntase (n-C18:0) | L-Serine + CDP-1,2-dioctadecanoylglycerol => CMP + 2 H+ + phosphatidylserine dioctadecanoyl | cytosol | 2.7.8.8 | A1C_RS01605 | -
Phosphatidylserine decarboxylase (n-C18:0) | 2 H+ + phosphatidylserine dioctadecanoyl <=> CO2 + phosphatidylethanolamine dioctadecanoyl | cytosol | 4.1.1.65 | A1C_RS01600 | -
Phosphatidylglycerol synthase (n-C18:0) | Glycerol-3-phosphate + CDP-1,2-dioctadecanoylglycerol <=> CMP + Phosphatidylglycerophosphate dioctadecanoyl | cytosol | 2.7.8.5 | A1C_RS00375 | -
phosphatidylglycerol phosphate phosphatase (n-C18:0) | H2O + Phosphatidylglycerophosphate dioctadecanoyl => Phosphate + H+ + Phosphatidylglycerol dioctadecanoyl | cytosol | 3.1.3.27 | A1C_RS05095 | -

Genes: A1C_RS03475, A1C_RS02860, A1C_RS01605, A1C_RS01600, A1C_RS05095, A1C_RS02980, A1C_RS00375